Path2Models BMID000000140456: Retinol metabolism
Organism: Streptococcus pneumoniae (strain JJA)
2 reactions and 3 genes.
The model assigns no subsystems; reactions are grouped by the KEGG pathway of their KEGG reaction, so a group may be only a fragment of its pathway. Arrows are two-way because the pipeline did not curate directions.

- H(+) + NADH(2-) + retinal ⇌ all-trans-retinol + NAD(+) in the intracellular. retinol:NAD+ oxidoreductase (EC 1.1.1.1, 1.1.1.105), encoded by SPJ_0293 or SPJ_1760 or SPJ_2061. KEGG R02124.
- H(+) + retinal + NADPH ⇌ all-trans-retinol + NADP(+) in the intracellular. retinol: NADP+ oxidoreductase (EC 1.1.1.-, 1.1.1.105, 1.1.1.300), encoded by SPJ_0293 or SPJ_1760 or SPJ_2061. KEGG R08379.

Genes: SPJ_0293, SPJ_1760, SPJ_2061